One subsystem of 29466.62 (emmamglass/Bacterial_Pathogens_GENRE_Database), a genome-scale metabolic model of Veillonella parvula: 10 reactions and 9 genes.
The model file names no subsystems; reactions are grouped by the subsystem or pathway that their identifiers have in BiGG, VMH, KEGG or MetaCyc, so a group may be only a fragment of its pathway.
The model names genes by KEGG entries, such as ptl:AOT13_15145. These are probably homologs, not this organism's own genes.

reaction | equation | compartment | EC | gene rule | PMID
5-amino-6-(5-phosphoribitylamino)uracil phosphatase | 5-Amino-6--5-phosphoribitylaminouracil + H2O => 4--1-D-Ribitylamino-5-aminouracil + Phosphate | cytosol | 3.1.3.-, 3.1.3.104 | ptl:AOT13_15145 or vdn:NCTC11831_01384 | -
5-amino-6-(D-ribitylamino)uracil butanedionetransferase | 4--1-D-Ribitylamino-5-aminouracil + 3-4-dihydroxy-2-butanone4-phosphate => 6-7-Dimethyl-8--1-D-ribityllumazine + 2 H2O + Phosphate + H+ | cytosol | 2.5.1.78 | vpr:Vpar_0951 | -
6,7-Dimethyl-8-(1-D-ribityl)lumazine:6,7-dimethyl-8-(1-D-ribityl) | H+ + 2 6-7-Dimethyl-8--1-D-ribityllumazine => Riboflavin + 4--1-D-Ribitylamino-5-aminouracil | cytosol | 2.5.1.9 | vpr:Vpar_0953 | -
ATP:riboflavin 5'-phosphotransferase | ATP + Riboflavin <=> ADP + FMN | cytosol | 2.7.1.26 | sbr:SY1_23010 or vpr:Vpar_0790 | -
Fmn Hydrolase | FMN + H2O => Riboflavin + Phosphate + H+ | cytosol | 3.1.3.-, 3.1.3.102, 3.1.3.2 | hsw:Hsw_0070 | -
ATP:FMN adenylyltransferase | ATP + FMN => FAD + PPi | cytosol | 2.7.7.2 | sbr:SY1_23010 or vpr:Vpar_0790 | -
5-Amino-6-(5-Phosphoribitylamino)Uracil:Nadp+ 1'-Oxidoreductase | NADP + 5-Amino-6--5-phosphoribitylaminouracil <=> NADPH + H+ + 5-Amino-6--5-phosphoribosylaminouracil | cytosol | 1.1.1.193 | vpr:Vpar_0954 | -
3,4-Dihydroxy-2-butanone 4-phosphate synthase | D-Ribulose5-phosphate => 3-4-dihydroxy-2-butanone4-phosphate + Formate + H+ | cytosol | 4.1.99.12 | vpr:Vpar_0952 | -
GTP 7,8-8,9-dihydrolase (diphosphate-forming) | 3 H2O + GTP => PPi + Formate + 3 H+ + 2,5-Diamino-6-(5'-phosphoribosylamino)-4-pyrimidineone | cytosol | 3.5.4.25 | vpr:Vpar_0952 | -
2,5-Diamino-6-hydroxy-4-(5-phosphoribosylamino)-pyrimidine 2-aminohydrolase | 2,5-Diamino-6-(5'-phosphoribosylamino)-4-pyrimidineone + H2O + H+ => 5-Amino-6--5-phosphoribosylaminouracil + NH3 | cytosol | 3.5.4.26 | vpr:Vpar_0954 | -

Genes: hsw:Hsw_0070, ptl:AOT13_15145, vdn:NCTC11831_01384, vpr:Vpar_0954, sbr:SY1_23010, vpr:Vpar_0790, vpr:Vpar_0952, vpr:Vpar_0951, vpr:Vpar_0953

Subsystem: Riboflavin metabolism